One subsystem of Path2Models BMID000000142143, a genome-scale metabolic model of Chlamydia trachomatis L2/25667R: 3 reactions and 3 genes.
The model assigns no subsystems; reactions are grouped by the KEGG pathway of their KEGG reaction, so a group may be only a fragment of its pathway. Arrows are two-way because the pipeline did not curate directions.

reaction | equation | compartment | EC | gene rule | PMID
UDP-N-acetylmuramoyl-L-alanine:D-glutamate ligase(ADP-forming) | H(+) + ADP + phosphate + UDP-N-acetylmuramoyl-L-alanyl-D-glutamate(4-) ⇌ UDP-N-acetylmuramoyl-L-alaninate(3-) + ATP + D-glutamate | intracellular | 6.3.2.9 | L225667R_00808 or MetaCyc_GJU4_807_MONOMER | -
glutamate racemase | L-glutamate ⇌ D-glutamate | intracellular | 5.1.1.3 | - | -
UDP-N-acetylmuramate:L-alanine ligase (ADP-forming) | H(+) + UDP-N-acetylmuramoyl-L-alaninate(3-) + ADP + phosphate ⇌ ATP + L-alanine zwitterion + UDP-N-acetyl-alpha-D-muramate | intracellular | 6.3.2.8 | MetaCyc_GJU4_811_MONOMER | -

Subsystem: D-Glutamine and D-glutamate metabolism